Lactobacillus crispatus MV-1A-US (Tjmoutinho/Lactobacillus): Glycolysis / Gluconeogenesis
Organism: Lactobacillus crispatus
17 reactions and 23 genes.
The model file names no subsystems; reactions are grouped by the subsystem or pathway that their identifiers have in BiGG, VMH, KEGG or MetaCyc, so a group may be only a fragment of its pathway.

1. ATP:oxaloacetate carboxy-lyase (transphosphorylating;phosphoenolpyruvate-forming) (rxn00247_c), EC 4.1.1.49
   ATP + Oxaloacetate → ADP + CO2 + Phosphoenolpyruvate  (cytosol)
   Genes: 575596_._3_._peg_._2017

2. ITP:oxaloacetate carboxy-lyase (adding ITP; phosphoenolpyruvate-forming) (rxn00519_c), EC 4.1.1.32
   Oxaloacetate + ITP ⇌ CO2 + Phosphoenolpyruvate + IDP  (cytosol)
   Genes: 575596_._3_._peg_._1647

3. ATP:pyruvate 2-O-phosphotransferase (rxn00148_c), EC 2.7.1.40
   ATP + Pyruvate ⇌ ADP + Phosphoenolpyruvate + H+  (cytosol)
   Genes: 575596_._3_._peg_._1628

4. 2-phospho-D-glycerate hydro-lyase (phosphoenolpyruvate-forming) (rxn00459_c), EC 4.2.1.11
   2-Phospho-D-glycerate ⇌ H2O + Phosphoenolpyruvate  (cytosol)
   Genes: 575596_._3_._peg_._305

5. Salicin 6-phosphate glucohydrolase (rxn03482_c), EC 3.2.1.86
   H2O + Salicin-6P → beta-D-Glucose 6-phosphate + Saligenin  (cytosol)
   Genes: (575596_._3_._peg_._123 or 575596_._3_._peg_._310 or 575596_._3_._peg_._313 or 575596_._3_._peg_._320) or (575596_._3_._peg_._123 or 575596_._3_._peg_._310 or 575596_._3_._peg_._313 or 575596_._3_._peg_._320)

6. beta-D-Glucose 6-phosphate ketol-isomerase (rxn02380_c), EC 5.3.1.9
   beta-D-Glucose 6-phosphate ⇌ D-fructose-6-phosphate  (cytosol)
   Genes: 575596_._3_._peg_._36

7. alpha-D-Glucose 6-phosphate ketol-isomerase (rxn01977_c), EC 5.1.3.15, 5.3.1.9
   D-glucose-6-phosphate ⇌ beta-D-Glucose 6-phosphate  (cytosol)
   Genes: 575596_._3_._peg_._36

8. D-Glyceraldehyde-3-phosphate:NAD+ oxidoreductase(phosphorylating) (rxn00781_c), EC 1.2.1.12, 1.2.1.59
   NAD + Phosphate + Glyceraldehyde3-phosphate ⇌ NADH + H+ + 1,3-Bisphospho-D-glycerate  (cytosol)
   Genes: 575596_._3_._peg_._148

9. ATP:3-phospho-D-glycerate 1-phosphotransferase (rxn01100_c), EC 2.7.2.3
   ATP + 3-Phosphoglycerate ⇌ ADP + 1,3-Bisphospho-D-glycerate  (cytosol)
   Genes: 575596_._3_._peg_._147

10. GTP:oxaloacetate carboxy-lyase (adding GTP;phosphoenolpyruvate-forming) (rxn00305_c), EC 4.1.1.32
   Oxaloacetate + GTP → CO2 + GDP + Phosphoenolpyruvate  (cytosol)
   Genes: 575596_._3_._peg_._1647

11. (S)-Lactate:NAD+ oxidoreductase (rxn00499_c), EC 1.1.1.27
   NAD + L-Lactate ⇌ NADH + Pyruvate + H+  (cytosol)
   Genes: (575596_._3_._peg_._1568 or 575596_._3_._peg_._1677 or 575596_._3_._peg_._497) or (575596_._3_._peg_._1568 or 575596_._3_._peg_._1677 or 575596_._3_._peg_._497)

12. D-glyceraldehyde-3-phosphate aldose-ketose-isomerase (rxn00747_c), EC 5.3.1.1
   Glyceraldehyde3-phosphate ⇌ Glycerone-phosphate  (cytosol)
   Genes: 575596_._3_._peg_._146

13. Arbutin 6-phosphate glucohydrolase (rxn03481_c), EC 3.2.1.86
   H2O + Arbutin-6P → Quinol + beta-D-Glucose 6-phosphate  (cytosol)
   Genes: (575596_._3_._peg_._123 or 575596_._3_._peg_._310 or 575596_._3_._peg_._313 or 575596_._3_._peg_._320) or (575596_._3_._peg_._123 or 575596_._3_._peg_._310 or 575596_._3_._peg_._313 or 575596_._3_._peg_._320)

14. 2-Phospho-D-glycerate 2,3-phosphomutase (rxn01106_c), EC 5.4.2.1, 5.4.2.11, 5.4.2.12
   2-Phospho-D-glycerate ⇌ 3-Phosphoglycerate  (cytosol)
   Genes: 575596_._3_._peg_._571 or 575596_._3_._peg_._771

15. Ethanol:NAD+ oxidoreductase (rxn00543_c), EC 1.1.1.1, 1.1.1.71
   NAD + Ethanol ⇌ NADH + H+ + Acetaldehyde  (cytosol)
   Genes: (575596_._3_._peg_._2030 or 575596_._3_._peg_._2031 or 575596_._3_._peg_._257 or 575596_._3_._peg_._275) or (575596_._3_._peg_._2030 or 575596_._3_._peg_._2031 or 575596_._3_._peg_._257 or 575596_._3_._peg_._275)

16. alpha-D-Glucose 1-phosphate 1,6-phosphomutase (rxn00704_c), EC 5.4.2.2, 5.4.2.5
   Glucose-1-phosphate ⇌ D-glucose-6-phosphate  (cytosol)
   Genes: 575596_._3_._peg_._1045

17. D-glucose 1-epimerase (rxn01171_c), EC 5.1.3.3
   D-Glucose ⇌ beta-D-Glucose  (cytosol)
   Genes: 575596_._3_._peg_._1175

Genes: 575596_._3_._peg_._2017, 575596_._3_._peg_._1647, 575596_._3_._peg_._1628, 575596_._3_._peg_._123, 575596_._3_._peg_._310, 575596_._3_._peg_._313, 575596_._3_._peg_._320, 575596_._3_._peg_._148, 575596_._3_._peg_._36, 575596_._3_._peg_._1568, 575596_._3_._peg_._1677, 575596_._3_._peg_._497, 575596_._3_._peg_._146, 575596_._3_._peg_._147, 575596_._3_._peg_._571, 575596_._3_._peg_._771, 575596_._3_._peg_._2030, 575596_._3_._peg_._2031, 575596_._3_._peg_._257, 575596_._3_._peg_._275, 575596_._3_._peg_._305, 575596_._3_._peg_._1045, 575596_._3_._peg_._1175